857099.9 (emmamglass/PATHGENN): Sulfur metabolism
Organism: Streptococcus mutans OMZ175
3 reactions and 6 genes.
The model file names no subsystems; reactions are grouped by the subsystem or pathway that their identifiers have in BiGG, VMH, KEGG or MetaCyc, so a group may be only a fragment of its pathway.
Identifiers like ssg:Selsp_1150 are KEGG genes, often of other species, which seem to stand in for this genome's matching genes.

reaction | equation | compartment | EC | gene rule | PMID
3'-Phospho-5'-Adenylyl Sulfate 3'-Phosphohydrolase | 3-phosphoadenylylsulfate + H2O -> APS + Phosphate | cytosol | 3.1.3.7 | ssg:Selsp_1150 or roc:HF520_08895 or smu:SMU_1297 | -
alkanesulfonate, reduced-FMN:oxygen oxidoreductase | Alkanesulfonate + O2 + FMNH2 <-> Sulfite + RCHO + H2O + FMN | cytosol | 1.14.14.5 | ble:BleG1_0419 or pam:PANA_1376 | -
thiosulfate:cyanide sulfurtranserase | HCN + H2S2O3 <-> Thiocyanate + H+ + Sulfite | cytosol | 2.8.1.1 | frc:KX01_414 | -